2-aminoethylphosphonate degradation I in an organism or community that the file does not name
Subsystem of GCA_013304445.1 (dienerlab/2026_strain_course), a genome-scale metabolic model of an organism or community that the file does not name. It holds 4 reactions and 3 genes.

1. butanal:NAD+ oxidoreductase (CoA-acylating) (rxn00869_c0), EC 1.2.1.57
   NAD + CoA + Butanal <=> H+ + NADH + Butyryl-CoA  (cytosol)
   Genes: JAAITA010000025_1_12
   KEGG R01172; MetaNetX MNXR96320

2. (2-Aminoethyl)phosphonate:pyruvate aminotransferase (rxn02900_c0), EC 2.6.1.37
   Pyruvate + Ciliatine <=> L-Alanine + Phosphonoacetaldehyde  (cytosol)
   Genes: JAAITA010000001_1_33
   KEGG R04152; MetaNetX MNXR95497

3. 2-Phosphonoacetaldehyde phosphonohydrolase (rxn00537_c0), EC 3.11.1.1
   H2O + Phosphonoacetaldehyde => Phosphate + H+ + Acetaldehyde  (cytosol)
   Genes: JAAITA010000001_1_34
   KEGG R00747; MetaNetX MNXR102340

4. acetaldehyde:NAD+ oxidoreductase (CoA-acetylating) (rxn00171_c0), EC 1.2.1.10
   NAD + CoA + Acetaldehyde <=> H+ + Acetyl-CoA + NADH  (cytosol)
   Genes: JAAITA010000025_1_12
   KEGG R00228; MetaNetX MNXR95210